Organism: Homo sapiens
Category: Metabolic

Steps:
1. NADH + Dihydroxyacetone phosphate + Hydrogen Ion => NAD + Glycerol 3-phosphate; catalysed by Glycerol-3-phosphate dehydrogenase [NAD(+)], cytoplasmic (GPD1)
2. Heneicosanoyl-CoA + Glycerol 3-phosphate => Coenzyme A + LPA(21:0/0:0); catalysed by Glycerol-3-phosphate acyltransferase 1, mitochondrial (GPAM)
3. Anteisoheneicosanoyl-CoA + LPA(21:0/0:0) => Coenzyme A + PA(21:0/a-21:0); catalysed by 1-acyl-sn-glycerol-3-phosphate acyltransferase alpha (AGPAT1)
4. PA(21:0/a-21:0) + Water => DG(21:0/a-21:0/0:0) + Phosphate; catalysed by Phosphatidate phosphatase LPIN1 (LPIN1)
5. DG(21:0/a-21:0/0:0) + Pentadecanoyl-CoA => TG(21:0/a-21:0/15:0) + Coenzyme A; catalysed by Diacylglycerol O-acyltransferase 1 (DGAT1)

Linked pathways:
Glycolysis via Dihydroxyacetone phosphate

Proteins:
Glycerol-3-phosphate acyltransferase 1, mitochondrial (GPAM, Q9HCL2); Glycerol-3-phosphate dehydrogenase [NAD(+)], cytoplasmic (GPD1, P21695); 1-acyl-sn-glycerol-3-phosphate acyltransferase alpha (AGPAT1, Q99943); Diacylglycerol O-acyltransferase 1 (DGAT1, O75907); Phosphatidate phosphatase LPIN1 (LPIN1, Q14693)

Metabolites:
Anteisoheneicosanoyl-CoA; Coenzyme A; DG(21:0/a-21:0/0:0); Dihydroxyacetone phosphate; Glycerol 3-phosphate; Heneicosanoyl-CoA; Hydrogen Ion; LPA(21:0/0:0); NAD; NADH; PA(21:0/a-21:0); Pentadecanoyl-CoA; Phosphate; TG(21:0/a-21:0/15:0); Water

Summary:
A triglyceride (TG, triacylglycerol, TAG, or triacylglyceride) is an ester derived from glycerol and three fatty acids. Triglycerides are the main constituents of body fat in humans and other animals, as well as vegetable fat. They are also present in the blood to enable the bidirectional transference of adipose fat and blood glucose from the liver, and are a major component of human skin oils. (Wikipedia) De novo biosynthesis of triglycerides is also known as the phosphatidic acid pathway, and it is mainly associated with the liver and adipose tissue. All membrane-localized enzymes are coloured dark green in the image. First, dihydroxyacetone phosphate (or glycerone phosphate) from glycolysis is used by the cytosolic enzyme glycerol-3-phosphate dehydrogenase [NAD(+)] to synthesize sn-glycerol 3-phosphate. Second, the mitochondrial outer membrane enzyme glycerol-3-phosphate acyltransferase esterifies an acyl-group to the sn-1 position of sn-glycerol 3-phosphate to form 1-acyl-sn-glycerol 3-phosphate (lysophosphatidic acid or LPA). The next three steps are localized to the endoplasmic reticulum membrane. The enzyme 1-acyl-sn-glycerol-3-phosphate acyltransferase converts LPA into phosphatidic acid (1,2-diacyl-sn-glycerol 3-phosphate) by esterifying an acyl-group to the sn-2 position of the glycerol backbone. Next, magnesium-dependent phosphatidate phosphatase catalyzes the conversion of phosphatidic acid into diacylglycerol. Last, the enzyme diacylglycerol O-acyltransferase synthesizes triacylglycerol from diacylglycerol and a fatty acyl-CoA.

References:
PMID 18238778, PMID 21873652, PMID 16214399, PMID 8944226, PMID 24549054, PMID 7772607, PMID 14702039, PMID 17974005

Pathway: De Novo Triacylglycerol Biosynthesis TG(21:0/a-21:0/15:0) (SMP0035609, PW036511)